One subsystem of SRR9275038.asm1 (Gibbons-Lab/2021_microbiome_course_data), a genome-scale metabolic model of an organism or community that the file does not name: 95 reactions and 41 genes.
The model file names no subsystems; reactions are grouped by the subsystem or pathway that their identifiers have in BiGG, VMH, KEGG or MetaCyc, so a group may be only a fragment of its pathway.

1. 3'-nucleotidase (UMP) (periplasm), EC 3.1.3.6
   3 UMP + H2O => Phosphate + Uridine  (periplasm)
   Genes: k141_41_39

2. 3'-nucleotidase (CMP) (periplasm), EC 3.1.3.6
   3 CMP + H2O => Cytidine + Phosphate  (periplasm)
   Genes: k141_41_39

3. 3'-nucleotidase (AMP) (periplasm), EC 3.1.3.6
   3 AMP + H2O => Adenosine + Phosphate  (periplasm)
   Genes: k141_41_39

4. 3'-nucleotidase (GMP) (periplasm), EC 3.1.3.6
   Guanosine 3 phosphate + H2O => Guanosine + Phosphate  (periplasm)
   Genes: k141_41_39

5. Adenylate kinase, EC 2.7.4.3
   AMP + ATP <=> 2 ADP  (cytosol)
   Genes: k141_61_86

6. Adentylate kinase (GTP), EC 2.7.4.10, 2.7.4.4
   AMP + GTP <=> ADP + GDP  (cytosol)
   Genes: k141_34_10 or k141_61_86

7. Adenylate cyclase, EC 4.6.1.1
   ATP => CAMP + Diphosphate  (cytosol)
   Genes: k141_43_174

8. 3',5'-cyclic-nucleotide phosphodiesterase, EC 3.1.4.17, 3.1.4.53
   CAMP + H2O => AMP + H+  (cytosol)

9. Adenosine kinase, EC 2.7.1.20, 2.7.1.74
   Adenosine + ATP => ADP + AMP + H+  (cytosol)
   Genes: k141_61_86

10. ADPribose diphosphatase, EC 3.6.1.13
   ADPribose + H2O => AMP + 2 H+ + Alpha-D-Ribose 5-phosphate  (cytosol)
   Genes: k141_35_144

11. Adenine phosphoribosyltransferase, EC 2.4.2.7, 2.4.2.8
   Adenine + 5-Phospho-alpha-D-ribose 1-diphosphate => AMP + Diphosphate  (cytosol)
   Genes: k141_35_15 or k141_61_142

12. Ap4A synthetase, EC 2.7.7
   2 ATP + H+ => P1,P4-Bis(5'-adenosyl) tetraphosphate + Diphosphate  (cytosol)
   Genes: k141_61_120

13. Ap4A hydrolase, EC 3.6.1.41
   P1,P4-Bis(5'-adenosyl) tetraphosphate + H2O => 2 ADP + 2 H+  (cytosol)

14. ATP amine hydrolysis (spontaneous), EC 3.5.4.17, 3.5.4.18
   ATP + H2O + H+ => ITP + Ammonium  (cytosol)
   Genes: none (spontaneous)

15. Adentylate kinase (ITP)
   AMP + ITP <=> ADP + IDP  (cytosol)
   Genes: k141_61_86

16. Nucleoside triphosphate pyrophosphorylase (itp), EC 3.6.1.-, 3.6.1.8, 3.6.1.9
   H2O + ITP => H+ + IMP + Diphosphate  (cytosol)
   Genes: k141_29_27

17. Cytidylate kinase (CMP), EC 2.7.4.14, 2.7.4.25
   ATP + CMP <=> ADP + CDP  (cytosol)
   Genes: k141_35_7

18. Nucleoside-diphosphate kinase (ATP:CDP), EC 2.7.4.6
   ATP + CDP <=> ADP + CTP  (cytosol)
   Genes: k141_61_86

19. Nucleoside-triphosphatase (CTP), EC 3.6.1.15, 3.6.1.5
   CTP + H2O => CDP + H+ + Phosphate  (cytosol)
   Genes: k141_29_28

20. Pyruvate kinase(4), EC 2.7.1.40
   CDP + H+ + Phosphoenolpyruvate => CTP + Pyruvate  (cytosol)
   Genes: k141_35_148

21. Nucleoside triphosphate pyrophosphorylase (ctp), EC 3.6.1.65, 3.6.1.8, 3.6.1.9
   CTP + H2O => CMP + H+ + Diphosphate  (cytosol)
   Genes: k141_55_36

22. Ribonucleoside triphosphate reductase  CTP, EC 1.17.4.2
   CTP + Reduced thioredoxin => DCTP + H2O + Oxidized thioredoxin  (cytosol)
   Genes: k141_31_63 or k141_55_24 or (k141_55_23 and k141_55_24)

23. DCTP deaminase, EC 3.5.4.13
   DCTP + H2O + H+ => DUTP + Ammonium  (cytosol)
   Genes: k141_45_14 or k141_61_152

24. DUTP diphosphatase, EC 3.6.1.-, 3.6.1.23, 3.6.1.9
   DUTP + H2O => DUMP + H+ + Diphosphate  (cytosol)
   Genes: k141_29_27 or k141_43_122 or k141_43_208

25. 5'-nucleotidase (dUMP), EC 3.1.3.5, 3.1.3.89
   DUMP + H2O => Deoxyuridine + Phosphate  (cytosol)
   Genes: k141_34_15

26. Deoxyuridine kinase (ATP:Deoxyuridine), EC 2.7.1.145, 2.7.1.21
   ATP + Deoxyuridine => ADP + DUMP + H+  (cytosol)

27. Thymidylate synthase, EC 2.1.1.45
   DUMP + 5,10-Methylenetetrahydrofolate => 7,8-Dihydrofolate + DTMP  (cytosol)
   Genes: k141_61_132

28. DTMP kinase, EC 2.7.4.12, 2.7.4.13, 2.7.4.9
   ATP + DTMP <=> ADP + DTDP  (cytosol)
   Genes: k141_40_10

29. Nucleoside-diphosphate kinase (ATP:dTDP), EC 2.7.4.6
   ATP + DTDP <=> ADP + DTTP  (cytosol)
   Genes: k141_61_86

30. Nucleoside triphosphate pyrophosphorylase (dttp), EC 3.6.1.19, 3.6.1.9
   DTTP + H2O => DTMP + H+ + Diphosphate  (cytosol)
   Genes: k141_43_122

31. 5'-nucleotidase (dTMP), EC 3.1.3.35, 3.1.3.5, 3.1.3.89
   DTMP + H2O => Phosphate + Thymidine  (cytosol)
   Genes: k141_34_15

32. Thymidine kinase (ATP:thymidine), EC 2.7.1.145, 2.7.1.21
   ATP + Thymidine => ADP + DTMP + H+  (cytosol)
   Genes: k141_40_10

33. Thymidine phosphorylase, EC 2.4.2.2, 2.4.2.4
   Phosphate + Thymidine <=> 2-Deoxy-D-ribose 1-phosphate + Thymine  (cytosol)

34. Purine-nucleoside phosphorylase (Deoxyinosine), EC 2.4.2.1, 2.4.2.4
   Deoxyinosine + Phosphate <=> 2-Deoxy-D-ribose 1-phosphate + Hypoxanthine  (cytosol)

35. Hypoxanthine phosphoribosyltransferase (Hypoxanthine), EC 2.4.2.8
   Hypoxanthine + 5-Phospho-alpha-D-ribose 1-diphosphate => IMP + Diphosphate  (cytosol)
   Genes: k141_61_142

36. Purine-nucleoside phosphorylase (Inosine), EC 2.4.2.1, 2.4.2.15
   Inosine + Phosphate <=> Hypoxanthine + Alpha-D-Ribose 1-phosphate  (cytosol)

37. Purine-nucleoside phosphorylase (Xanthosine), EC 2.4.2.-, 2.4.2.1
   Phosphate + Xanthosine <=> Alpha-D-Ribose 1-phosphate + Xanthine  (cytosol)

38. Xanthine phosphoribosyltransferase, EC 2.4.2.22, 2.4.2.8
   5-Phospho-alpha-D-ribose 1-diphosphate + Xanthine => Diphosphate + Xanthosine 5'-phosphate  (cytosol)
   Genes: k141_35_133 or k141_61_142

39. RE2954
   DTDP + H+ + Phosphoenolpyruvate => DTTP + Pyruvate  (cytosol)
   Genes: k141_35_148

40. Uridylate kinase (dUMP), EC 2.7.4.13, 2.7.4.4, 2.7.4.9
   ATP + DUMP <=> ADP + DUDP  (cytosol)
   Genes: k141_35_39 or k141_35_7 or k141_40_10

41. Nucleoside-diphosphate kinase (ATP:dUDP), EC 2.7.4.6
   ATP + DUDP <=> ADP + DUTP  (cytosol)
   Genes: k141_61_86

42. Nucleoside-diphosphate kinase (ATP:dCDP), EC 2.7.4.6
   ATP + DCDP <=> ADP + DCTP  (cytosol)
   Genes: k141_61_86

43. Nucleoside triphosphate pyrophosphorylase (dctp), EC 3.6.1.12, 3.6.1.65, 3.6.1.9
   DCTP + H2O => DCMP + H+ + Diphosphate  (cytosol)
   Genes: k141_43_122 or k141_55_36

44. Cytidylate kinase (dCMP), EC 2.7.4.13, 2.7.4.14, 2.7.4.25
   ATP + DCMP <=> ADP + DCDP  (cytosol)
   Genes: k141_35_7

45. Ribonucleoside-triphosphate reductase (CTP) (flavodoxin)
   CTP + Flavodoxin (reduced) - obsolete => DCTP + Flavodoxin (oxidized) - obsolete + H2O  (cytosol)
   Genes: k141_55_24 or (k141_55_23 and k141_55_24)

46. Ribonucleoside-diphosphate reductase (CDP), EC 1.17.4.1
   CDP + Reduced thioredoxin => DCDP + H2O + Oxidized thioredoxin  (cytosol)
   Genes: k141_31_63

47. Deoxyadenylate kinase, EC 2.7.4.11, 2.7.4.13, 2.7.4.3
   ATP + DAMP <=> ADP + DADP  (cytosol)
   Genes: k141_61_86

48. Nucleoside-diphosphate kinase (ATP:dADP), EC 2.7.4.6
   ATP + DADP <=> ADP + DATP  (cytosol)
   Genes: k141_61_86

49. DATP amine hydrolysis (spontaneous)
   DATP + H2O + H+ => DITP(4-) + Ammonium  (cytosol)
   Genes: none (spontaneous)

50. Nucleoside triphosphate pyrophosphorylase (ditp), EC 3.6.1.-, 3.6.1.66
   DITP(4-) + H2O => DIMP C10H12N4O7P + H+ + Diphosphate  (cytosol)
   Genes: k141_29_27

51. 5'-nucleotidase (dIMP)
   DIMP C10H12N4O7P + H2O => Deoxyinosine + Phosphate  (cytosol)

52. Deoxycytidine deaminase, EC 3.5.4.5
   Deoxycytidine + H2O + H+ => Deoxyuridine + Ammonium  (cytosol)
   Genes: k141_61_152

53. Diguanylate cyclase
   2 GTP => Cyclic diguanosine monophosphate + 2 Diphosphate  (cytosol)
   Genes: k141_35_160 or k141_46_99 or k141_61_22

54. Dihydrouracil dehydrogenase (NAD), EC 1.3.1.1
   5,6-dihydrouracil + NAD+ <=> H+ + NADH + Uracil  (cytosol)
   Genes: k141_51_65

55. Uracil phosphoribosyltransferase, EC 2.4.2.9
   5-Phospho-alpha-D-ribose 1-diphosphate + Uracil => Diphosphate + UMP  (cytosol)
   Genes: k141_51_161

56. 5'-nucleotidase (UMP), EC 3.1.3.5
   H2O + UMP => Phosphate + Uridine  (cytosol)
   Genes: k141_34_15

57. UMP kinase, EC 2.7.4.14, 2.7.4.22, 2.7.4.4
   ATP + UMP <=> ADP + UDP  (cytosol)
   Genes: k141_35_39 or k141_35_7 or (k141_35_39 and k141_35_7)

58. GTP diphosphohydrolase, EC 3.6.1.5
   GTP + 2 H2O => GMP + 2 H+ + 2 Phosphate  (cytosol)
   Genes: k141_43_209

59. Guanylate kinase (GMP:ATP), EC 2.7.4.8
   ATP + GMP <=> ADP + GDP  (cytosol)
   Genes: k141_34_10

60. GTP amine hydrolysis (spontaneous)
   GTP + H2O + H+ => Ammonium + XTP  (cytosol)
   Genes: none (spontaneous)

61. Nucleoside triphosphate pyrophosphorylase (xtp), EC 3.6.1.-, 3.6.1.66
   H2O + XTP => H+ + Diphosphate + Xanthosine 5'-phosphate  (cytosol)
   Genes: k141_29_27

62. Guanylate cyclase, EC 4.6.1.1, 4.6.1.2
   GTP => 3',5'-Cyclic GMP + Diphosphate  (cytosol)
   Genes: k141_43_176 or k141_46_99

63. 3',5'-cyclic-nucleotide phosphodiesterase, EC 3.1.4.17, 3.1.4.35
   3',5'-Cyclic GMP + H2O => GMP + H+  (cytosol)
   Genes: k141_46_99

64. Guanine deaminase, EC 3.5.4.3
   Guanine + H2O + H+ => Ammonium + Xanthine  (cytosol)
   Genes: k141_45_10

65. Guanine phosphoribosyltransferase, EC 2.4.2.22, 2.4.2.7, 2.4.2.8
   Guanine + 5-Phospho-alpha-D-ribose 1-diphosphate => GMP + Diphosphate  (cytosol)
   Genes: k141_35_15 or k141_61_142

66. Inosine hydrolase, EC 3.2.2.1, 3.2.2.2, 3.2.2.8
   H2O + Inosine => Hypoxanthine + D-Ribose  (cytosol)
   Genes: k141_43_26 or k141_46_23

67. Linear diguanylate phosphodiesterase
   5-Phosphoguanylyl(3->5)guanosine + H2O => 2 GMP + H+  (cytosol)
   Genes: k141_46_99

68. Nucleoside-diphosphate kinase (ATP:GDP), EC 2.7.4.6
   ATP + GDP <=> ADP + GTP  (cytosol)
   Genes: k141_61_86

69. Nucleoside-diphosphate kinase (ATP:UDP), EC 2.7.4.6
   ATP + UDP <=> ADP + UTP  (cytosol)
   Genes: k141_61_86

70. Nucleoside triphosphate pyrophosphorylase (utp), EC 3.6.1.8, 3.6.1.9
   H2O + UTP => H+ + Diphosphate + UMP  (cytosol)
   Genes: k141_29_27

71. Ribonucleoside triphosphate reductase  UTP, EC 1.17.4.2
   Reduced thioredoxin + UTP => DUTP + H2O + Oxidized thioredoxin  (cytosol)
   Genes: k141_31_63 or k141_55_24 or (k141_55_23 and k141_55_24)

72. Ribonucleoside-triphosphate reductase (UTP) (flavodoxin)
   Flavodoxin (reduced) - obsolete + UTP => DUTP + Flavodoxin (oxidized) - obsolete + H2O  (cytosol)
   Genes: k141_55_24 or (k141_55_23 and k141_55_24)

73. Nicotinate-nucleotide adenylyltransferase, EC 2.7.7.1, 2.7.7.18
   ATP + H+ + Nicotinate D-ribonucleotide <=> Deamino-NAD+ + Diphosphate  (cytosol)
   Genes: k141_57_113

74. 5'-nucleotidase (UMP), EC 3.1.3.5
   H2O + UMP => Phosphate + Uridine  (periplasm)
   Genes: k141_41_39

75. 5'-nucleotidase (CMP), EC 3.1.3.5, 3.1.3.91
   CMP + H2O => Cytidine + Phosphate  (periplasm)
   Genes: k141_41_39

76. 5'-nucleotidase (AMP), EC 3.1.3.5
   AMP + H2O => Adenosine + Phosphate  (periplasm)
   Genes: k141_41_39

77. 5'-nucleotidase (GMP), EC 3.1.3.5
   GMP + H2O => Guanosine + Phosphate  (periplasm)
   Genes: k141_41_39

78. Nucleoside-triphosphatase (GTP), EC 3.6.1.15, 3.6.1.5, 3.6.5.1, 3.6.5.2, 3.6.5.3, 3.6.5.4, 3.6.5.5, 3.6.5.6
   GTP + H2O => GDP + H+ + Phosphate  (cytosol)
   Genes: k141_34_3 or k141_43_95 or k141_61_98 or (k141_34_3 and k141_34_4)

79. Nucleoside triphosphate pyrophosphorylase (gtp), EC 3.6.1.-, 3.6.1.8, 3.6.1.9
   GTP + H2O => GMP + H+ + Diphosphate  (cytosol)
   Genes: k141_29_27 or k141_55_36

80. Nucleoside triphosphate tripolyhydrolase
   GTP + H2O => Guanosine + Inorganic triphosphate  (cytosol)
   Genes: k141_61_239

81. Guanosine kinase, EC 2.7.1.73
   ATP + Guanosine => ADP + GMP + H+  (cytosol)

82. Pyruvate kinase(2), EC 2.7.1.40
   H+ + Phosphoenolpyruvate + UDP => Pyruvate + UTP  (cytosol)
   Genes: k141_35_148

83. Pyruvate kinase(3), EC 2.7.1.40
   GDP + H+ + Phosphoenolpyruvate => GTP + Pyruvate  (cytosol)
   Genes: k141_35_148

84. Ribonucleoside-diphosphate reductase (ADP), EC 1.17.4.1
   ADP + Reduced thioredoxin => DADP + H2O + Oxidized thioredoxin  (cytosol)
   Genes: k141_31_63

85. Ribonucleoside-diphosphate reductase (GDP), EC 1.17.4.1
   GDP + Reduced thioredoxin => DGDP + H2O + Oxidized thioredoxin  (cytosol)
   Genes: k141_31_63

86. Deoxyguanylate kinase (dGMP:ATP), EC 2.7.4.12, 2.7.4.13, 2.7.4.8
   ATP + DGMP <=> ADP + DGDP  (cytosol)
   Genes: k141_34_10

87. Nucleoside-diphosphate kinase (ATP:dGDP), EC 2.7.4.6
   ATP + DGDP <=> ADP + DGTP  (cytosol)
   Genes: k141_61_86

88. Nucleoside triphosphate pyrophosphorylase (dgtp), EC 3.6.1.-, 3.6.1.19, 3.6.1.9
   DGTP + H2O => DGMP + H+ + Diphosphate  (cytosol)
   Genes: k141_29_27 or k141_55_36

89. Nucleoside triphosphate tripolyhydrolase, EC 3.1.5.1
   DGTP + H2O => Deoxyguanosine + Inorganic triphosphate  (cytosol)
   Genes: k141_61_239

90. Ribonucleoside-diphosphate reductase (UDP), EC 1.17.4.1
   Reduced thioredoxin + UDP => DUDP + H2O + Oxidized thioredoxin  (cytosol)
   Genes: k141_31_63

91. Ribonucleoside triphosphate reductase  ATP, EC 1.17.4.2
   ATP + Reduced thioredoxin => DATP + H2O + Oxidized thioredoxin  (cytosol)
   Genes: k141_31_63 or k141_55_24 or (k141_55_23 and k141_55_24)

92. Ribonucleoside-triphosphate reductase (ATP) (flavodoxin)
   ATP + Flavodoxin (reduced) - obsolete => DATP + Flavodoxin (oxidized) - obsolete + H2O  (cytosol)
   Genes: k141_55_24 or (k141_55_23 and k141_55_24)

93. Ribonucleoside triphosphate reductase  GTP, EC 1.17.4.2
   GTP + Reduced thioredoxin => DGTP + H2O + Oxidized thioredoxin  (cytosol)
   Genes: k141_31_63 or k141_55_24 or (k141_55_23 and k141_55_24)

94. Ribonucleoside-triphosphate reductase (GTP) (flavodoxin)
   Flavodoxin (reduced) - obsolete + GTP => DGTP + Flavodoxin (oxidized) - obsolete + H2O  (cytosol)
   Genes: k141_55_24 or (k141_55_23 and k141_55_24)

95. Xanthosine hydrolase, EC 3.2.2.1
   H2O + Xanthosine => D-Ribose + Xanthine  (cytosol)
   Genes: k141_43_26

Genes: k141_41_39, k141_61_86, k141_34_10, k141_43_174, k141_35_144, k141_35_15, k141_61_142, k141_61_120, k141_35_7, k141_45_14, k141_61_152, k141_35_160, k141_46_99, k141_61_22, k141_40_10, k141_51_65, k141_29_27, k141_43_122, k141_43_208, k141_43_209, k141_43_176, k141_45_10, k141_43_26, k141_46_23, k141_57_113, k141_34_15, k141_34_3, k141_43_95, k141_61_98, k141_34_4, k141_29_28, k141_55_36, k141_61_239, k141_35_148, k141_31_63, k141_55_24, k141_55_23, k141_61_132, k141_35_39, k141_51_161, k141_35_133

Subsystem: Nucleotide Salvage Pathway